# Metabolic pathways - Pseudomonas sp. AN-1 (part 5 of 9)
KEGG pathway psao01100
Organism: Pseudomonas sp. AN-1 (Prokaryotes > Bacteria > other Gammaproteobacteria > Pseudomonas)
Derived from the reference map by orthology, which does not show that the pathway is active here.
Only part of this genome's gene assignments is listed here.

[Cobalamin biosynthesis, aerobic, uroporphyrinogen III => precorrin 2 => cobyrinate a,c-diamide (module M00925, partly present)]
4. Precorrin 3B <=> Precorrin 4. S-Adenosyl-L-methionine + Precorrin 3B <=> S-Adenosyl-L-homocysteine + Precorrin 4 (R05180, EC 2.1.1.131). Catalysed by cobalt-precorrin 5A hydrolase / cobalt-factor III methyltransferase / precorrin-3B C17-methyltransferase: cobJ.
5. Precorrin 4 <=> Precorrin 5. S-Adenosyl-L-methionine + Precorrin 4 <=> S-Adenosyl-L-homocysteine + Precorrin 5 (R05181, EC 2.1.1.133). Catalysed by precorrin-4/cobalt-precorrin-4 C11-methyltransferase: cobM.
6. Precorrin 5 <=> Precorrin 6X. Reaction R05219.
7. Precorrin 6X <=> Precorrin 6Y. Precorrin 6Y + NADP+ <=> Precorrin 6X + NADPH + H+ (R05150, EC 1.3.1.54). Catalysed by precorrin-6A/cobalt-precorrin-6A reductase: SK095_03355.
8. Precorrin 6Y <=> Precorrin 8X. 2 S-Adenosyl-L-methionine + Precorrin 6Y <=> 2 S-Adenosyl-L-homocysteine + Precorrin 8X + CO2 (R05149, EC 2.1.1.132). Catalysed by precorrin-6B C5,15-methyltransferase / cobalt-precorrin-6B C5,C15-methyltransferase: cbiE.
9. Precorrin 8X <=> Hydrogenobyrinate (R05177, EC 5.4.99.61). Catalysed by precorrin-8X/cobalt-precorrin-8 methylmutase: SK095_03335.
10. Hydrogenobyrinate <=> Hydrogenobyrinate a,c diamide. Hydrogenobyrinate + 2 L-Glutamine + 2 ATP + 2 H2O <=> Hydrogenobyrinate a,c diamide + 2 Orthophosphate + 2 L-Glutamate + 2 ADP (R05224, EC 6.3.5.9). Catalysed by cobyrinic acid a,c-diamide synthase: SK095_21520.
11. Hydrogenobyrinate a,c diamide <=> Cob(II)yrinate a,c diamide. Hydrogenobyrinate a,c diamide + Cobalt ion + ATP + H2O <=> Cob(II)yrinate a,c diamide + Orthophosphate + ADP + H+ (R05227, EC 6.6.1.2). Catalysed by cobaltochelatase CobN: cobN (SK095_03395).

[Riboflavin biosynthesis, plants and bacteria, GTP => riboflavin/FMN/FAD (module M00125, partly present)]
1. GTP <=> 2,5-Diamino-6-(5-phospho-D-ribosylamino)pyrimidin-4(3H)-one. GTP + 4 H2O <=> Formate + 2,5-Diamino-6-(5-phospho-D-ribosylamino)pyrimidin-4(3H)-one + 2 Orthophosphate (R00425, EC 3.5.4.25). Catalysed by GTP cyclohydrolase II: ribA (SK095_13795); 3,4-dihydroxy 2-butanone 4-phosphate synthase / GTP cyclohydrolase II: SK095_06465, ribBA (SK095_16705).
2. 2,5-Diamino-6-(5-phospho-D-ribosylamino)pyrimidin-4(3H)-one <=> 5-Amino-6-(5'-phosphoribosylamino)uracil. 2,5-Diamino-6-(5-phospho-D-ribosylamino)pyrimidin-4(3H)-one + H2O <=> 5-Amino-6-(5'-phosphoribosylamino)uracil + Ammonia (R03459, EC 3.5.4.26). Catalysed by diaminohydroxyphosphoribosylaminopyrimidine deaminase / 5-amino-6-(5-phosphoribosylamino)uracil reductase: ribD (SK095_16695).
3. 5-Amino-6-(5'-phosphoribosylamino)uracil <=> 5-Amino-6-(5'-phospho-D-ribitylamino)uracil. 5-Amino-6-(5'-phospho-D-ribitylamino)uracil + NADP+ <=> 5-Amino-6-(5'-phosphoribosylamino)uracil + NADPH + H+ (R03458, EC 1.1.1.193). Catalysed by diaminohydroxyphosphoribosylaminopyrimidine deaminase / 5-amino-6-(5-phosphoribosylamino)uracil reductase: ribD.
4. 5-Amino-6-(5'-phospho-D-ribitylamino)uracil <=> 5-Amino-6-(1-D-ribitylamino)uracil. 5-Amino-6-(5'-phospho-D-ribitylamino)uracil + H2O <=> 5-Amino-6-(1-D-ribitylamino)uracil + Orthophosphate (R07280, EC 3.1.3.104). Catalysed by FMN hydrolase / 5-amino-6-(5-phospho-D-ribitylamino)uracil phosphatase: SK095_15845.
5. New starting compound: D-Ribulose 5-phosphate <=> L-3,4-Dihydroxybutan-2-one 4-phosphate. D-Ribulose 5-phosphate <=> L-3,4-Dihydroxybutan-2-one 4-phosphate + Formate (R07281, EC 4.1.99.12). Catalysed by 3,4-dihydroxy 2-butanone 4-phosphate synthase / GTP cyclohydrolase II: SK095_06465, ribBA.
6. 5-Amino-6-(1-D-ribitylamino)uracil + L-3,4-Dihydroxybutan-2-one 4-phosphate <=> 6,7-Dimethyl-8-(D-ribityl)lumazine. 5-Amino-6-(1-D-ribitylamino)uracil + L-3,4-Dihydroxybutan-2-one 4-phosphate <=> 6,7-Dimethyl-8-(D-ribityl)lumazine + 2 H2O + Orthophosphate (R04457, EC 2.5.1.78). Catalysed by 6,7-dimethyl-8-ribityllumazine synthase: ribE (SK095_16710).
7. 6,7-Dimethyl-8-(D-ribityl)lumazine <=> Riboflavin. 2 6,7-Dimethyl-8-(D-ribityl)lumazine <=> Riboflavin + 5-Amino-6-(1-D-ribitylamino)uracil (R00066, EC 2.5.1.9). Catalysed by riboflavin synthase: SK095_16700.
8. Riboflavin <=> FMN. ATP + Riboflavin <=> ADP + FMN (R00549, EC 2.7.1.26). Catalysed by riboflavin kinase / FMN adenylyltransferase: ribF (SK095_11095).
9. FMN <=> FAD. ATP + FMN <=> Diphosphate + FAD (R00161, EC 2.7.7.2). Catalysed by riboflavin kinase / FMN adenylyltransferase: ribF.

[Methionine salvage pathway (module M00034, partly present)]
1. L-Methionine <=> S-Adenosyl-L-methionine. Orthophosphate + Diphosphate + S-Adenosyl-L-methionine <=> ATP + L-Methionine + H2O (R00177, EC 2.5.1.6). Catalysed by S-adenosylmethionine synthetase: SK095_01555, metK (SK095_17760).
2. S-Adenosyl-L-methionine <=> S-Adenosylmethioninamine. S-Adenosyl-L-methionine + H+ <=> S-Adenosylmethioninamine + CO2 (R00178, EC 4.1.1.50). Catalysed by S-adenosylmethionine decarboxylase: speD (SK095_16295).
3. S-Adenosylmethioninamine <=> 5'-Methylthioadenosine. S-Adenosylmethioninamine + Putrescine <=> 5'-Methylthioadenosine + Spermidine (R01920, EC 2.5.1.16). Catalysed by spermidine synthase: speE (SK095_01180).
4. 5'-Methylthioadenosine <=> 5-Methylthio-D-ribose. Reaction R01401.
5. 5-Methylthio-D-ribose <=> S-Methyl-5-thio-D-ribose 1-phosphate. Reaction R04143.
- Alternative to steps 4-5: 5'-Methylthioadenosine <=> S-Methyl-5-thio-D-ribose 1-phosphate. 5'-Methylthioadenosine + Orthophosphate <=> Adenine + S-Methyl-5-thio-D-ribose 1-phosphate (R01402, EC 2.4.2.28). Catalysed by purine-nucleoside/S-methyl-5'-thioadenosine phosphorylase / adenosine deaminase: pgeF.
6. S-Methyl-5-thio-D-ribose 1-phosphate <=> S-Methyl-5-thio-D-ribulose 1-phosphate (R04420, EC 5.3.1.23). Catalysed by methylthioribose-1-phosphate isomerase: mtnA (SK095_10710).
7. S-Methyl-5-thio-D-ribulose 1-phosphate <=> 2,3-Diketo-5-methylthiopentyl-1-phosphate. S-Methyl-5-thio-D-ribulose 1-phosphate <=> 2,3-Diketo-5-methylthiopentyl-1-phosphate + H2O (R07392, EC 4.2.1.109). Catalysed by methylthioribulose-1-phosphate dehydratase: SK095_01165.
8. 2,3-Diketo-5-methylthiopentyl-1-phosphate <=> 2-Hydroxy-3-keto-5-methylthiopentenyl-1-phosphate. Reaction R07393.
9. 2-Hydroxy-3-keto-5-methylthiopentenyl-1-phosphate <=> 1,2-Dihydroxy-5-(methylthio)pent-1-en-3-one. Reaction R07394.
- Alternative to steps 8-9: 2,3-Diketo-5-methylthiopentyl-1-phosphate <=> 1,2-Dihydroxy-5-(methylthio)pent-1-en-3-one. 2,3-Diketo-5-methylthiopentyl-1-phosphate + H2O <=> 1,2-Dihydroxy-5-(methylthio)pent-1-en-3-one + Orthophosphate (R07395, EC 3.1.3.77). Catalysed by enolase-phosphatase E1: mtnC (SK095_01175).
10. 1,2-Dihydroxy-5-(methylthio)pent-1-en-3-one <=> 4-Methylthio-2-oxobutanoic acid. 1,2-Dihydroxy-5-(methylthio)pent-1-en-3-one + Oxygen <=> 4-Methylthio-2-oxobutanoic acid + Formate (R07364, EC 1.13.11.54). Catalysed by 1,2-dihydroxy-3-keto-5-methylthiopentene dioxygenase: SK095_01170.
11. 4-Methylthio-2-oxobutanoic acid <=> L-Methionine. 4-Methylthio-2-oxobutanoic acid + L-Glutamate <=> L-Methionine + 2-Oxoglutarate (R07396, EC 2.6.1.57). Catalysed by aromatic-amino-acid transaminase: SK095_00755.

[KDO2-lipid A biosynthesis, Raetz pathway, LpxL-LpxM type (module M00060, partly present)]
1. UDP-N-acetyl-alpha-D-glucosamine <=> UDP-3-O-(3-hydroxytetradecanoyl)-N-acetylglucosamine. (3R)-3-Hydroxytetradecanoyl-[acyl-carrier protein] + UDP-N-acetyl-alpha-D-glucosamine <=> Acyl-carrier protein + UDP-3-O-(3-hydroxytetradecanoyl)-N-acetylglucosamine (R04567, EC 2.3.1.129). Catalysed by UDP-N-acetylglucosamine acyltransferase: lpxA (SK095_00195).
2. UDP-3-O-(3-hydroxytetradecanoyl)-N-acetylglucosamine <=> UDP-3-O-(3-hydroxytetradecanoyl)-D-glucosamine. UDP-3-O-(3-hydroxytetradecanoyl)-N-acetylglucosamine + H2O <=> UDP-3-O-(3-hydroxytetradecanoyl)-D-glucosamine + Acetate (R04587, EC 3.5.1.108). Catalysed by UDP-3-O-[3-hydroxymyristoyl] N-acetylglucosamine deacetylase: lpxC (SK095_19680).
3. UDP-3-O-(3-hydroxytetradecanoyl)-D-glucosamine <=> UDP-2,3-bis(3-hydroxytetradecanoyl)glucosamine. UDP-3-O-(3-hydroxytetradecanoyl)-D-glucosamine + (3R)-3-Hydroxytetradecanoyl-[acyl-carrier protein] <=> UDP-2,3-bis(3-hydroxytetradecanoyl)glucosamine + Acyl-carrier protein (R04550, EC 2.3.1.191). Catalysed by UDP-3-O-[3-hydroxymyristoyl] glucosamine N-acyltransferase: lpxD (SK095_00185).
4. UDP-2,3-bis(3-hydroxytetradecanoyl)glucosamine <=> Lipid X. UDP-2,3-bis(3-hydroxytetradecanoyl)glucosamine + H2O <=> UMP + Lipid X (R04549, EC 3.6.1.54). Catalysed by UDP-2,3-diacylglucosamine hydrolase: lpxH (SK095_02135).
5. UDP-2,3-bis(3-hydroxytetradecanoyl)glucosamine + Lipid X <=> Lipid A disaccharide. UDP-2,3-bis(3-hydroxytetradecanoyl)glucosamine + Lipid X <=> UDP + Lipid A disaccharide (R04606, EC 2.4.1.182). Catalysed by lipid-A-disaccharide synthase: lpxB (SK095_00200).
6. Lipid A disaccharide <=> 2,3,2'3'-Tetrakis(3-hydroxytetradecanoyl)-D-glucosaminyl-1,6-beta-D-glucosamine 1,4'-bisphosphate. ATP + Lipid A disaccharide <=> ADP + 2,3,2'3'-Tetrakis(3-hydroxytetradecanoyl)-D-glucosaminyl-1,6-beta-D-glucosamine 1,4'-bisphosphate (R04657, EC 2.7.1.130). Catalysed by tetraacyldisaccharide 4'-kinase: lpxK (SK095_00950).
7. 2,3,2'3'-Tetrakis(3-hydroxytetradecanoyl)-D-glucosaminyl-1,6-beta-D-glucosamine 1,4'-bisphosphate <=> 3-Deoxy-D-manno-octulosonyl-lipid IV(A). 2,3,2'3'-Tetrakis(3-hydroxytetradecanoyl)-D-glucosaminyl-1,6-beta-D-glucosamine 1,4'-bisphosphate + CMP-3-deoxy-D-manno-octulosonate <=> 3-Deoxy-D-manno-octulosonyl-lipid IV(A) + CMP (R04658, EC 2.4.99.12). Catalysed by 3-deoxy-D-manno-octulosonic-acid transferase: waaA (SK095_18635).
8. 3-Deoxy-D-manno-octulosonyl-lipid IV(A) <=> KDO2-lipid IVA. 3-Deoxy-D-manno-octulosonyl-lipid IV(A) + CMP-3-deoxy-D-manno-octulosonate <=> KDO2-lipid IVA + CMP (R05074, EC 2.4.99.13). Catalysed by 3-deoxy-D-manno-octulosonic-acid transferase: waaA.
9. KDO2-lipid IVA <=> Lauroyl-KDO2-lipid IV(A). Dodecanoyl-[acyl-carrier protein] + KDO2-lipid IVA <=> Lauroyl-KDO2-lipid IV(A) + Acyl-carrier protein (R05146, EC 2.3.1.241). Catalysed by Kdo2-lipid IVA lauroyltransferase/acyltransferase: SK095_14790, SK095_21425.
10. Lauroyl-KDO2-lipid IV(A) <=> KDO2-lipid A. Reaction R05075.

[Methionine biosynthesis, aspartate => homoserine => methionine (module M00017, partly present)]
1. L-Aspartate <=> 4-Phospho-L-aspartate. Reaction R00480 (SK095_09680, SK095_14390), as in step 1 of module M00016.
2. 4-Phospho-L-aspartate <=> L-Aspartate 4-semialdehyde. Reaction R02291 (asd), as in step 2 of module M00016.
3. L-Aspartate 4-semialdehyde <=> L-Homoserine. Reaction R01773 (SK095_10785), as in step 3 of module M00018. Alternatively: Reaction R01775 (SK095_10785), as in step 3 of module M00018.
4. L-Homoserine <=> O-Succinyl-L-homoserine. Succinyl-CoA + L-Homoserine <=> CoA + O-Succinyl-L-homoserine (R01777, EC 2.3.1.46). Catalysed by homoserine O-acetyltransferase/O-succinyltransferase: SK095_13470.
5. O-Succinyl-L-homoserine <=> L-Cystathionine. O-Succinyl-L-homoserine + L-Cysteine <=> L-Cystathionine + Succinate (R03260, EC 2.5.1.48). Catalysed by cystathionine gamma-synthase: SK095_06350.
6. From the product of step 3: L-Homoserine <=> O-Phospho-L-homoserine. Reaction R01771 (thrH, SK095_13975), as in step 4 of module M00018.
7. O-Phospho-L-homoserine <=> L-Cystathionine. Reaction R13363.
8. L-Cystathionine <=> L-Homocysteine. Reaction R01286.
9. L-Homocysteine <=> L-Methionine. 5-Methyltetrahydrofolate + L-Homocysteine <=> Tetrahydrofolate + L-Methionine (R00946, EC 2.1.1.13). Catalysed by 5-methyltetrahydrofolate--homocysteine methyltransferase: metH (SK095_04460). Alternatively: 5-Methyltetrahydropteroyltri-L-glutamate + L-Homocysteine <=> Tetrahydropteroyltri-L-glutamate + L-Methionine (R04405, EC 2.1.1.14). Catalysed by 5-methyltetrahydropteroyltriglutamate--homocysteine methyltransferase: metE (SK095_20815).

[Reductive citrate cycle (Arnon-Buchanan cycle) (module M00173, partly present)]
1. Acetyl-CoA <=> Pyruvate. Reaction R01196 or R10866.
2. Pyruvate <=> Phosphoenolpyruvate. ATP + Pyruvate + H2O <=> AMP + Phosphoenolpyruvate + Orthophosphate (R00199, EC 2.7.9.2). Catalysed by pyruvate, water dikinase: ppsA (SK095_08020).
3. Phosphoenolpyruvate <=> Oxaloacetate. Orthophosphate + Oxaloacetate <=> H2O + Phosphoenolpyruvate + CO2 (R00345, EC 4.1.1.31). Catalysed by phosphoenolpyruvate carboxylase: ppc (SK095_21455).
- Alternative to steps 2-3: Pyruvate <=> Oxaloacetate. ATP + Pyruvate + HCO3- <=> ADP + Orthophosphate + Oxaloacetate (R00344, EC 6.4.1.1). Catalysed by pyruvate carboxylase subunit A: SK095_14440; pyruvate carboxylase subunit B: oadA (SK095_14445).
4. Oxaloacetate <=> (S)-Malate. Reaction R00342.
5. (S)-Malate <=> Fumarate. Reaction R01082 (SK095_19915, SK095_09755), as in step 7 of module M00982.
6. Fumarate <=> Succinate. Reaction R02164 (sdhA, SK095_01810, sdhD), as in step 6 of module M00982.
7. Succinate <=> Succinyl-CoA. Reaction R00405 (sucD, sucC), as in step 4 of module M00011.
8. Succinyl-CoA <=> 2-Oxoglutarate. Reaction R01197.
9. 2-Oxoglutarate <=> Isocitrate. Reaction R00267 (SK095_07760), as in step 3 of module M00010.
10. Isocitrate <=> cis-Aconitate. Reaction R01900 (acnB, acnA), as in step 2 of module M00010.
11. cis-Aconitate <=> Citrate. Reaction R01325 (acnB, acnA), as in step 2 of module M00010.
12. Citrate <=> (3S)-Citryl-CoA. Reaction R01322.
13. (3S)-Citryl-CoA <=> Oxaloacetate + Acetyl-CoA. Reaction R00354.

[Phenylacetate degradation, phenylaxetate => acetyl-CoA/succinyl-CoA (module M00878, partly present)]
1. Phenylacetic acid <=> Phenylacetyl-CoA. ATP + Phenylacetic acid + CoA <=> AMP + Diphosphate + Phenylacetyl-CoA (R02539, EC 6.2.1.30). Catalysed by phenylacetate-CoA ligase: paaK (SK095_16985).
2. Phenylacetyl-CoA <=> 2-(1,2-Epoxy-1,2-dihydrophenyl)acetyl-CoA. Phenylacetyl-CoA + Oxygen + NADPH + H+ <=> 2-(1,2-Epoxy-1,2-dihydrophenyl)acetyl-CoA + H2O + NADP+ (R09838, EC 1.14.13.149). Catalysed by ring-1,2-phenylacetyl-CoA epoxidase subunit PaaA: paaA (SK095_16980); ring-1,2-phenylacetyl-CoA epoxidase subunit PaaB: paaB (SK095_16975); ring-1,2-phenylacetyl-CoA epoxidase subunit PaaC: paaC (SK095_16970); ring-1,2-phenylacetyl-CoA epoxidase subunit PaaD: paaD (SK095_16965); ring-1,2-phenylacetyl-CoA epoxidase subunit PaaE: paaE (SK095_16960).
3. 2-(1,2-Epoxy-1,2-dihydrophenyl)acetyl-CoA <=> 2-Oxepin-2(3H)-ylideneacetyl-CoA (R09837, EC 5.3.3.18). Catalysed by 2-(1,2-epoxy-1,2-dihydrophenyl)acetyl-CoA isomerase: SK095_02985, paaG (SK095_17005).
4. 2-Oxepin-2(3H)-ylideneacetyl-CoA <=> 3-Oxo-5,6-dehydrosuberyl-CoA semialdehyde. 2-Oxepin-2(3H)-ylideneacetyl-CoA + H2O <=> 3-Oxo-5,6-dehydrosuberyl-CoA semialdehyde (R09836, EC 3.3.2.12). Catalysed by oxepin-CoA hydrolase / 3-oxo-5,6-dehydrosuberyl-CoA semialdehyde dehydrogenase: paaZ (SK095_16955).
5. 3-Oxo-5,6-dehydrosuberyl-CoA semialdehyde <=> 3-Oxo-5,6-dehydrosuberyl-CoA. 3-Oxo-5,6-dehydrosuberyl-CoA semialdehyde + NADP+ + H2O <=> 3-Oxo-5,6-dehydrosuberyl-CoA + NADPH + H+ (R09820, EC 1.2.1.91). Catalysed by oxepin-CoA hydrolase / 3-oxo-5,6-dehydrosuberyl-CoA semialdehyde dehydrogenase: paaZ.
6. 3-Oxo-5,6-dehydrosuberyl-CoA <=> 5-Carboxy-2-pentenoyl-CoA. 3-Oxo-5,6-dehydrosuberyl-CoA + CoA <=> 5-Carboxy-2-pentenoyl-CoA + Acetyl-CoA (R09839, EC 2.3.1.223). Catalysed by 2-(1,2-epoxy-1,2-dihydrophenyl)acetyl-CoA isomerase: SK095_02985, paaG.
7. 5-Carboxy-2-pentenoyl-CoA <=> (3S)-3-Hydroxyadipyl-CoA. 5-Carboxy-2-pentenoyl-CoA + H2O <=> (3S)-3-Hydroxyadipyl-CoA (R06942, EC 4.2.1.17). Catalysed by enoyl-CoA hydratase: SK095_02190, SK095_03680, paaF; 3-hydroxyacyl-CoA dehydrogenase / enoyl-CoA hydratase / 3-hydroxybutyryl-CoA epimerase / enoyl-CoA isomerase: fadB.
8. (3S)-3-Hydroxyadipyl-CoA <=> 3-Oxoadipyl-CoA. (3S)-3-Hydroxyadipyl-CoA + NAD+ <=> 3-Oxoadipyl-CoA + NADH + H+ (R06941, EC 1.1.1.157, 1.1.1.35). Catalysed by 3-hydroxybutyryl-CoA dehydrogenase: paaH (SK095_17000); 3-hydroxyacyl-CoA dehydrogenase / enoyl-CoA hydratase / 3-hydroxybutyryl-CoA epimerase / enoyl-CoA isomerase: fadB.
9. 3-Oxoadipyl-CoA <=> Succinyl-CoA. Succinyl-CoA + Acetyl-CoA <=> CoA + 3-Oxoadipyl-CoA (R00829, EC 2.3.1.16). Catalysed by acetyl-CoA acyltransferase: fadA, SK095_03305, SK095_03425.

[C5 isoprenoid biosynthesis, non-mevalonate pathway (module M00096, partly present)]
1. D-Glyceraldehyde 3-phosphate + Pyruvate <=> 1-Deoxy-D-xylulose 5-phosphate. Pyruvate + D-Glyceraldehyde 3-phosphate <=> 1-Deoxy-D-xylulose 5-phosphate + CO2 (R05636, EC 2.2.1.7). Catalysed by 1-deoxy-D-xylulose-5-phosphate synthase: dxs (SK095_13775).
2. 1-Deoxy-D-xylulose 5-phosphate <=> 2-C-Methyl-D-erythritol 4-phosphate. 2-C-Methyl-D-erythritol 4-phosphate + NADP+ <=> 1-Deoxy-D-xylulose 5-phosphate + NADPH + H+ (R05688, EC 1.1.1.267). Catalysed by 1-deoxy-D-xylulose-5-phosphate reductoisomerase: ispC (SK095_00165).
3. 2-C-Methyl-D-erythritol 4-phosphate <=> 4-(Cytidine 5'-diphospho)-2-C-methyl-D-erythritol. 2-C-Methyl-D-erythritol 4-phosphate + CTP <=> 4-(Cytidine 5'-diphospho)-2-C-methyl-D-erythritol + Diphosphate (R05633, EC 2.7.7.60). Catalysed by 2-C-methyl-D-erythritol 4-phosphate cytidylyltransferase: ispD (SK095_00245).
4. 4-(Cytidine 5'-diphospho)-2-C-methyl-D-erythritol <=> 2-Phospho-4-(cytidine 5'-diphospho)-2-C-methyl-D-erythritol. 4-(Cytidine 5'-diphospho)-2-C-methyl-D-erythritol + ATP <=> 2-Phospho-4-(cytidine 5'-diphospho)-2-C-methyl-D-erythritol + ADP (R05634, EC 2.7.1.148). Catalysed by 4-diphosphocytidyl-2-C-methyl-D-erythritol kinase: ispE (SK095_12095).
5. 2-Phospho-4-(cytidine 5'-diphospho)-2-C-methyl-D-erythritol <=> 2-C-Methyl-D-erythritol 2,4-cyclodiphosphate. 2-Phospho-4-(cytidine 5'-diphospho)-2-C-methyl-D-erythritol <=> 2-C-Methyl-D-erythritol 2,4-cyclodiphosphate + CMP (R05637, EC 4.6.1.12). Catalysed by 2-C-methyl-D-erythritol 2,4-cyclodiphosphate synthase: ispF (SK095_00400).
6. 2-C-Methyl-D-erythritol 2,4-cyclodiphosphate <=> 1-Hydroxy-2-methyl-2-butenyl 4-diphosphate. 2-C-Methyl-D-erythritol 2,4-cyclodiphosphate + 2 Reduced ferredoxin <=> 1-Hydroxy-2-methyl-2-butenyl 4-diphosphate + H2O + 2 Oxidized ferredoxin (R08689, EC 1.17.7.1). Catalysed by (E)-4-hydroxy-3-methylbut-2-enyl-diphosphate synthase: ispG (SK095_19070). Alternatively: 1-Hydroxy-2-methyl-2-butenyl 4-diphosphate + H2O + Oxidized flavodoxin <=> 2-C-Methyl-D-erythritol 2,4-cyclodiphosphate + Reduced flavodoxin (R10859, EC 1.17.7.3). Catalysed by (E)-4-hydroxy-3-methylbut-2-enyl-diphosphate synthase: ispG.
7. 1-Hydroxy-2-methyl-2-butenyl 4-diphosphate <=> Isopentenyl diphosphate. 1-Hydroxy-2-methyl-2-butenyl 4-diphosphate + 2 Reduced ferredoxin + 2 H+ <=> Isopentenyl diphosphate + 2 Oxidized ferredoxin + H2O (R05884, EC 1.17.7.4). Catalysed by 4-hydroxy-3-methylbut-2-en-1-yl diphosphate reductase: ispH (SK095_11075).
8. Isopentenyl diphosphate <=> Dimethylallyl diphosphate. Reaction R01123.

[Lysine degradation, bacteria, L-lysine => glutarate => succinate/acetyl-CoA (module M00957, partly present)]
1. L-Lysine <=> 5-Aminopentanamide. Reaction R00449.
2. 5-Aminopentanamide <=> 5-Aminopentanoate. Reaction R02273.
3. 5-Aminopentanoate <=> 5-Oxopentanoate. 5-Aminopentanoate + 2-Oxoglutarate <=> 5-Oxopentanoate + L-Glutamate (R02274, EC 2.6.1.48). Catalysed by 5-aminovalerate/4-aminobutyrate aminotransferase: gabT (SK095_05760), gabT (SK095_15260).
4. 5-Oxopentanoate <=> Glutarate. 5-Oxopentanoate + NAD+ + H2O <=> Glutarate + NADH + H+ (R02401, EC 1.2.1.20). Catalysed by succinate-semialdehyde dehydrogenase / glutarate-semialdehyde dehydrogenase: gabD (SK095_05755), gabD (SK095_15265), gabD (SK095_17550).
5. Glutarate + 2-Oxoglutarate <=> (S)-2-Hydroxyglutarate + Succinate. Glutarate + 2-Oxoglutarate + Oxygen <=> (S)-2-Hydroxyglutarate + Succinate + CO2 (R12216, EC 1.14.11.64). Catalysed by glutarate dioxygenase: glaH (SK095_08820).
6. (S)-2-Hydroxyglutarate <=> 2-Oxoglutarate. (S)-2-Hydroxyglutarate + Quinone <=> 2-Oxoglutarate + Hydroquinone (R12217, EC 1.1.5.13). Catalysed by (S)-2-hydroxyglutarate dehydrogenase: lhgO (SK095_08815).
7. From the product of step 4: Glutarate <=> Glutaryl-CoA. Reaction R13035.
8. Glutaryl-CoA <=> Crotonoyl-CoA. Glutaryl-CoA + Electron-transferring flavoprotein <=> Crotonoyl-CoA + Reduced electron-transferring flavoprotein + CO2 (R02488, EC 1.3.8.6). Catalysed by glutaryl-CoA dehydrogenase: SK095_14685.
9. Crotonoyl-CoA <=> (S)-3-Hydroxybutanoyl-CoA. Reaction R03026 (SK095_02190, SK095_03680, paaF, fadB), as in step 26 of module M00087.
10. (S)-3-Hydroxybutanoyl-CoA <=> Acetoacetyl-CoA. Reaction R01975 (fadB, SK095_03895), as in step 27 of module M00087.
11. Acetoacetyl-CoA <=> Acetyl-CoA. Reaction R00238 (SK095_02185, SK095_02725, SK095_03865, SK095_03900, SK095_18795, fadA, SK095_03305, SK095_03425), as in step 28 of module M00087.

[Thiamine biosynthesis, prokaryotes, AIR (+ DXP/glycine) => TMP/TPP (module M00895, partly present)]
1. Sulfur-carrier protein <=> Adenylyl-[sulfur-carrier protein]. Reaction R07459.
2. Adenylyl-[sulfur-carrier protein] <=> Thiocarboxy-[sulfur-carrier protein]. [Enzyme]-S-sulfanylcysteine + Adenylyl-[sulfur-carrier protein] + Reduced acceptor <=> AMP + Thiocarboxy-[sulfur-carrier protein] + [Enzyme]-cysteine + Acceptor (R07461, EC 2.8.1.4). Catalysed by tRNA uracil 4-sulfurtransferase: thiI (SK095_18085).
3. New starting compound: Glycine <=> Iminoglycine. Glycine + Oxygen <=> Iminoglycine + Hydrogen peroxide (R07463, EC 1.4.3.19). Catalysed by glycine oxidase: thiO (SK095_11035).
4. 1-Deoxy-D-xylulose 5-phosphate + Iminoglycine + Thiocarboxy-[sulfur-carrier protein] <=> 2-[(2R,5Z)-2-Carboxy-4-methylthiazol-5(2H)-ylidene]ethyl phosphate. 1-Deoxy-D-xylulose 5-phosphate + Iminoglycine + Thiocarboxy-[sulfur-carrier protein] <=> 2-[(2R,5Z)-2-Carboxy-4-methylthiazol-5(2H)-ylidene]ethyl phosphate + Sulfur-carrier protein + 2 H2O (R10247, EC 2.8.1.10). Catalysed by thiazole synthase: SK095_13505.
5. 2-[(2R,5Z)-2-Carboxy-4-methylthiazol-5(2H)-ylidene]ethyl phosphate <=> 2-(2-Carboxy-4-methylthiazol-5-yl)ethyl phosphate. Reaction R09977.
6. New starting compound: Aminoimidazole ribotide <=> 4-Amino-2-methyl-5-(phosphooxymethyl)pyrimidine. Aminoimidazole ribotide + S-Adenosyl-L-methionine <=> 4-Amino-2-methyl-5-(phosphooxymethyl)pyrimidine + 5'-Deoxyadenosine + L-Methionine + Formate + CO (R03472, EC 4.1.99.17). Catalysed by phosphomethylpyrimidine synthase: thiC (SK095_18640).
7. 4-Amino-2-methyl-5-(phosphooxymethyl)pyrimidine <=> 4-Amino-5-hydroxymethyl-2-methylpyrimidine diphosphate. ATP + 4-Amino-2-methyl-5-(phosphooxymethyl)pyrimidine <=> ADP + 4-Amino-5-hydroxymethyl-2-methylpyrimidine diphosphate (R04509, EC 2.7.4.7). Catalysed by hydroxymethylpyrimidine/phosphomethylpyrimidine kinase: SK095_11620.
8. 4-Amino-5-hydroxymethyl-2-methylpyrimidine diphosphate + 2-(2-Carboxy-4-methylthiazol-5-yl)ethyl phosphate <=> Thiamin monophosphate. 4-Amino-5-hydroxymethyl-2-methylpyrimidine diphosphate + 2-(2-Carboxy-4-methylthiazol-5-yl)ethyl phosphate <=> Thiamin monophosphate + Diphosphate + CO2 (R10712, EC 2.5.1.3). Catalysed by thiamine-phosphate pyrophosphorylase: thiE (SK095_11625).
9. Thiamin monophosphate <=> Thiamin diphosphate. ATP + Thiamin monophosphate <=> ADP + Thiamin diphosphate (R00617, EC 2.7.4.16). Catalysed by thiamine-monophosphate kinase: thiL (SK095_16720).

[De novo pyrimidine biosynthesis, glutamine (+ PRPP) => UMP (module M00051, partly present)]
1. L-Glutamine <=> Carbamoyl phosphate. 2 ATP + L-Glutamine + HCO3- + H2O <=> 2 ADP + Orthophosphate + L-Glutamate + Carbamoyl phosphate (R00575, EC 6.3.5.5). Catalysed by carbamoyl-phosphate synthase large subunit: carB (SK095_12580); carbamoyl-phosphate synthase small subunit: carA (SK095_12585).
2. Carbamoyl phosphate <=> N-Carbamoyl-L-aspartate. Carbamoyl phosphate + L-Aspartate <=> Orthophosphate + N-Carbamoyl-L-aspartate (R01397, EC 2.1.3.2). Catalysed by aspartate carbamoyltransferase catalytic subunit: SK095_13425.
3. N-Carbamoyl-L-aspartate <=> (S)-Dihydroorotate. (S)-Dihydroorotate + H2O <=> N-Carbamoyl-L-aspartate (R01993, EC 3.5.2.3). Catalysed by dihydroorotase: SK095_13430, SK095_14545, pyrC (SK095_20910).
4. (S)-Dihydroorotate <=> Orotate. (S)-Dihydroorotate + Quinone <=> Orotate + Hydroquinone (R01868, EC 1.3.5.2). Catalysed by dihydroorotate dehydrogenase: SK095_09625.
5. Orotate + 5-Phospho-alpha-D-ribose 1-diphosphate <=> Orotidine 5'-phosphate. Orotidine 5'-phosphate + Diphosphate <=> Orotate + 5-Phospho-alpha-D-ribose 1-diphosphate (R01870, EC 2.4.2.10). Catalysed by orotate phosphoribosyltransferase: pyrE (SK095_15620).
6. Orotidine 5'-phosphate <=> UMP. Orotidine 5'-phosphate <=> UMP + CO2 (R00965, EC 4.1.1.23). Catalysed by orotidine-5'-phosphate decarboxylase: pyrF (SK095_01115).

[Glyoxylate cycle (module M00012, partly present)]
1. Acetyl-CoA + Oxaloacetate <=> Citrate. Reaction R00351 (gltA, prpC), as in step 1 of module M00010.
2. Citrate <=> cis-Aconitate. Reaction R01325 (acnB, acnA), as in step 2 of module M00010.
3. cis-Aconitate <=> Isocitrate. Reaction R01900 (acnB, acnA), as in step 2 of module M00010.
4. Isocitrate <=> Glyoxylate. Isocitrate <=> Succinate + Glyoxylate (R00479, EC 4.1.3.1). Catalysed by isocitrate/methylisocitrate lyase: SK095_07845.
5. Acetyl-CoA + Glyoxylate <=> (S)-Malate. (S)-Malate + CoA <=> Acetyl-CoA + H2O + Glyoxylate (R00472, EC 2.3.3.9). Catalysed by malate synthase: SK095_17890.
6. (S)-Malate <=> Oxaloacetate. Reaction R00342.

[Trans-cinnamate degradation, trans-cinnamate => acetyl-CoA (module M00545, partly present)]
1. trans-Cinnamate <=> cis-3-(3-Carboxyethenyl)-3,5-cyclohexadiene-1,2-diol. Reaction R06783.
2. cis-3-(3-Carboxyethenyl)-3,5-cyclohexadiene-1,2-diol <=> trans-2,3-Dihydroxycinnamate. Reaction R06785.
3. From the substrate of step 1: trans-Cinnamate <=> trans-3-Hydroxycinnamate. Reaction R06781.
4. trans-3-Hydroxycinnamate <=> trans-2,3-Dihydroxycinnamate. Reaction R06787.
5. trans-2,3-Dihydroxycinnamate <=> 2-Hydroxy-6-ketononatrienedioate. trans-2,3-Dihydroxycinnamate + Oxygen <=> 2-Hydroxy-6-ketononatrienedioate (R06788, EC 1.13.11.16). Catalysed by 2,3-dihydroxyphenylpropionate 1,2-dioxygenase: mhpB (SK095_16775), SK095_20825.
6. 2-Hydroxy-6-ketononatrienedioate <=> 2-Hydroxy-2,4-pentadienoate. 2-Hydroxy-6-ketononatrienedioate + H2O <=> 2-Hydroxy-2,4-pentadienoate + Fumarate (R06789, EC 3.7.1.14). Catalysed by 2-hydroxy-6-oxonona-2,4-dienedioate hydrolase: SK095_16780, SK095_20840.
7. 2-Hydroxy-2,4-pentadienoate <=> 4-Hydroxy-2-oxopentanoate. Reaction R02601 (mhpD, dmpE, SK095_03820), as in step 5 of module M00569.
8. 4-Hydroxy-2-oxopentanoate <=> Acetaldehyde. Reaction R00750 (dmpG), as in step 6 of module M00569.
9. Acetaldehyde <=> Acetyl-CoA. Reaction R00228 (SK095_05180, SK095_16790, SK095_20850, SK095_02805, SK095_03825, SK095_14855), as in step 7 of module M00569.

[GABA (gamma-Aminobutyrate) shunt (module M00027, partly present)]
1. L-Glutamate <=> 4-Aminobutanoate. Reaction R00261.
2. 4-Aminobutanoate <=> Succinate semialdehyde. 4-Aminobutanoate + 2-Oxoglutarate <=> Succinate semialdehyde + L-Glutamate (R01648, EC 2.6.1.19). Catalysed by 5-aminovalerate/4-aminobutyrate aminotransferase: gabT. Alternatively: 4-Aminobutanoate + Pyruvate <=> Succinate semialdehyde + L-Alanine (R10178, EC 2.6.1.96). Catalysed by 4-aminobutyrate---pyruvate transaminase: SK095_08810.
3. Succinate semialdehyde <=> Succinate. Succinate semialdehyde + NAD+ + H2O <=> Succinate + NADH + H+ (R00713, EC 1.2.1.16). Catalysed by succinate-semialdehyde dehydrogenase / glutarate-semialdehyde dehydrogenase: gabD. Alternatively: Succinate semialdehyde + NADP+ + H2O <=> Succinate + NADPH + H+ (R00714, EC 1.2.1.16, 1.2.1.79). Catalysed by succinate-semialdehyde dehydrogenase / glutarate-semialdehyde dehydrogenase: gabD.

[ADP-LDmanHep biosynthesis, sedoheptulose-7P => ADP-LDmanHep (module M00064, partly present)]
1. Sedoheptulose 7-phosphate <=> D-glycero-beta-D-manno-Heptose 7-phosphate (R05645, EC 5.3.1.28). Catalysed by D-sedoheptulose 7-phosphate isomerase: SK095_19580.
2. D-glycero-beta-D-manno-Heptose 7-phosphate <=> D-glycero-beta-D-manno-Heptose 1,7-bisphosphate. ATP + D-glycero-beta-D-manno-Heptose 7-phosphate <=> ADP + D-glycero-beta-D-manno-Heptose 1,7-bisphosphate (R05646, EC 2.7.1.167). Catalysed by D-beta-D-heptose 7-phosphate kinase / D-beta-D-heptose 1-phosphate adenosyltransferase: hldE (SK095_18610).
3. D-glycero-beta-D-manno-Heptose 1,7-bisphosphate <=> D-glycero-beta-D-manno-Heptose 1-phosphate. D-glycero-beta-D-manno-Heptose 1,7-bisphosphate + H2O <=> D-glycero-beta-D-manno-Heptose 1-phosphate + Orthophosphate (R05647, EC 3.1.3.82). Catalysed by D-glycero-D-manno-heptose 1,7-bisphosphate phosphatase: gmhB (SK095_14805).
4. D-glycero-beta-D-manno-Heptose 1-phosphate <=> ADP-D-glycero-beta-D-manno-heptose. ATP + D-glycero-beta-D-manno-Heptose 1-phosphate <=> Diphosphate + ADP-D-glycero-beta-D-manno-heptose (R05644, EC 2.7.7.70). Catalysed by D-beta-D-heptose 7-phosphate kinase / D-beta-D-heptose 1-phosphate adenosyltransferase: hldE.
5. ADP-D-glycero-beta-D-manno-heptose <=> ADP-L-glycero-beta-D-manno-heptose. Reaction R05176.

[Betaine degradation, bacteria, betaine => pyruvate (module M00975, partly present)]
1. Betaine <=> N,N-Dimethylglycine. Reaction R13016.
2. N,N-Dimethylglycine <=> Sarcosine. Reaction R01564 or R01565 or R13028.
